One subsystem of output_orthofinder_from_IAI1 (PaulineGHG/aucomana), a genome-scale metabolic model of an organism or community that the file does not name: 6 reactions and 18 genes.

- 2-oxoglutarate + CoA + NAD+ -> succinyl-CoA + CO2 + NADH in the cytosol. 2-oxoglutarate dehydrogenase complex, encoded by (UTI89_C0721 and UTI89_C4630) or (UTI89_C4632 and UTI89_C0722).
- succinate + CoA + ATP <-> succinyl-CoA + ADP + phosphate in the cytosol. succinyl-CoA synthetase, encoded by (UTI89_C4634 and UTI89_C0723) or (UTI89_C0724 and UTI89_C4635).
- L-aspartate + 2-oxoglutarate <-> oxaloacetate + L-glutamate in the cytosol. aspartate aminotransferase, PLP-dependent, encoded by UTI89_C1000.
- (S)-malate + NAD+ <-> oxaloacetate + NADH + H+ in the cytosol. malate dehydrogenase, (decarboxylating, NAD-requiring) (malic enzyme), encoded by (UTI89_C3667) or (UTI89_C1697).
- (S)-malate <-> H2O + fumarate in the cytosol. anaerobic class I fumarate hydratase (fumarase B), encoded by (UTI89_C1800) or (UTI89_C1799) or (UTI89_C4715).
- an electron-transfer quinone + succinate <-> an electron-transfer quinol + fumarate in the cytosol. fumarate reductase (anaerobic), encoded by (UTI89_C4754) or (UTI89_C0720) or (UTI89_C4753) or (UTI89_C0719).

Subsystem: TCA cycle VIII (Chlamydia)